Primary bile acid biosynthesis in an organism or community that the file does not name
Subsystem of PR_BR_Cellulose (itsamit/BovineGut), a genome-scale metabolic model of an organism or community that the file does not name. It holds 6 reactions and 8 genes.
The model file names no subsystems; reactions are grouped by the subsystem or pathway that their identifiers have in BiGG, VMH, KEGG or MetaCyc, so a group may be only a fragment of its pathway.

- Taurochenodeoxycholate + H2O <=> Taurine + Chenodiol in the c0pr. chenodeoxycholoyltaurine amidohydrolase (EC 3.5.1.24, 3.5.1.74), encoded by fig|6666666.670881.peg.1656 or fig|6666666.670881.peg.1354 or fig|6666666.670881.peg.109 or fig|6666666.670881.peg.1193 or fig|6666666.670881.peg.2544 or fig|6666666.670881.peg.946 or fig|6666666.670881.peg.1944.
- Taurocholate + H2O <=> Taurine + Cholate in the c0pr. Taurocholate amidohydrolase (EC 3.5.1.24), encoded by fig|6666666.670881.peg.1656 or fig|6666666.670881.peg.109 or fig|6666666.670881.peg.1354 or fig|6666666.670881.peg.1193 or fig|6666666.670881.peg.2544 or fig|6666666.670881.peg.946 or fig|6666666.670881.peg.1944.
- Glycocholate + H2O <=> Cholate + Glycine in the c0pr. Glycocholate amidohydrolase (EC 3.5.1.24), encoded by fig|6666666.670881.peg.946 or fig|6666666.670881.peg.1944 or fig|6666666.670881.peg.1656 or fig|6666666.670881.peg.109 or fig|6666666.670881.peg.1354 or fig|6666666.670881.peg.1193 or fig|6666666.670881.peg.2544.
- Glycochenodeoxycholate + H2O <=> Glycine + Chenodiol in the c0pr. Glycochenodeoxycholate amidohydrolase (EC 3.5.1.24), encoded by fig|6666666.670881.peg.2544 or fig|6666666.670881.peg.1193 or fig|6666666.670881.peg.1354 or fig|6666666.670881.peg.109 or fig|6666666.670881.peg.1656 or fig|6666666.670881.peg.1944 or fig|6666666.670881.peg.946.
- Choloyl-CoA + Propionyl-CoA <=> 3alpha,7alpha,12alpha-Trihydroxy-5beta-24-oxocholestanoyl-CoA + CoA in the c0pr. 3alpha 7alpha 12alpha trihydroxy 5beta cholanoyl CoA propanoyl CoA C acyltransferase (EC 2.3.1.176), encoded by fig|6666666.670881.peg.93.
- Chenodeoxycholoyl-CoA + Propionyl-CoA <=> 3alpha,7alpha-Dihydroxy-5beta-24-oxocholestanoyl-CoA + CoA in the c0pr. Propanoyl-CoA:acetyl-CoA C-acyltransferase (EC 2.3.1.176), encoded by fig|6666666.670881.peg.93.